Pathway: Steroid degradation - Streptomyces sp. YIM 121038
KEGG pathway styi00984
Organism: Streptomyces sp. YIM 121038 (Prokaryotes > Bacteria > Actinomycetota > Streptomyces)
Projected from a reference pathway through KEGG orthologs, so not all of it need apply to this organism.
Class: Metabolism > Xenobiotics biodegradation and metabolism

## Reactions
  Cholesterol => Cholest-4-en-3-one. Cholesterol + Oxygen <=> Cholest-4-en-3-one + Hydrogen peroxide (R01459, EC 1.1.3.6). Catalysed by cholesterol oxidase: choD (C9F11_24980).
  Cholest-4-en-3-one => Delta4-Dafachronic acid. Cholest-4-en-3-one + 6 Reduced ferredoxin + 6 H+ + 3 Oxygen <=> Delta4-Dafachronic acid + 6 Oxidized ferredoxin + 4 H2O (R11357, EC 1.14.15.29). Catalysed by cholest-4-en-3-one 26-monooxygenase: C9F11_13140.
  3-Hydroxy-9,10-secoandrosta-1,3,5(10)-triene-9,17-dione => 3,4-Dihydroxy-9,10-secoandrosta-1,3,5(10)-triene-9,17-dione. 3-Hydroxy-9,10-secoandrosta-1,3,5(10)-triene-9,17-dione + Reduced FMN + Oxygen <=> 3,4-Dihydroxy-9,10-secoandrosta-1,3,5(10)-triene-9,17-dione + FMN + H2O (R09819, EC 1.14.14.12). Catalysed by 3-hydroxy-9,10-secoandrosta-1,3,5(10)-triene-9,17-dione monooxygenase reductase component: hsaB2 (C9F11_13785), hsaB3 (C9F11_18335).
  3-Hydroxy-5,9,17-trioxo-4,5:9,10-disecoandrosta-1(10),2-dien-4-oate => 3-[(3aS,4S,7aS)-7a-Methyl-1,5-dioxo-octahydro-1H-inden-4-yl]propanoate. 3-Hydroxy-5,9,17-trioxo-4,5:9,10-disecoandrosta-1(10),2-dien-4-oate + H2O <=> 3-[(3aS,4S,7aS)-7a-Methyl-1,5-dioxo-octahydro-1H-inden-4-yl]propanoate + (2Z,4Z)-2-Hydroxyhexa-2,4-dienoate (R09883, EC 3.7.1.17). Catalysed by 4,5:9,10-diseco-3-hydroxy-5,9,17-trioxoandrosta-1(10),2-diene-4-oate hydrolase: hsaD (C9F11_11385).
  3-[(3aS,4S,7aS)-7a-Methyl-1,5-dioxo-octahydro-1H-inden-4-yl]propanoate => 3-[(3aS,4S,7aS)-7a-Methyl-1,5-dioxo-octahydro-1H-inden-4-yl]propanoyl-CoA. ATP + 3-[(3aS,4S,7aS)-7a-Methyl-1,5-dioxo-octahydro-1H-inden-4-yl]propanoate + CoA <=> AMP + Diphosphate + 3-[(3aS,4S,7aS)-7a-Methyl-1,5-dioxo-octahydro-1H-inden-4-yl]propanoyl-CoA (R10769, EC 6.2.1.41). Catalysed by HIP---CoA ligase: lcfB4 (C9F11_18225).
  3-[(3aS,4S,7aS)-7a-Methyl-1,5-dioxo-octahydro-1H-inden-4-yl]propanoyl-CoA <=> 3-[(3aS,4S,5R,7aS)-5-Hydroxy-7a-methyl-1-oxooctahydro-1H-inden-4-yl]propanoyl-CoA (R13475, EC 1.1.-.-). Catalysed by hydroxylacyl dehydrogenase: fabG23 (C9F11_32915).
  3-[(3aS,4S,5R,7aS)-5-Hydroxy-7a-methyl-1-oxooctahydro-1H-inden-4-yl]propanoyl-CoA => (2E)-3-[(3aS,4S,5R,7aS)-5-Hydroxy-7a-methyl-1-oxooctahydro-1H-inden-4-yl]prop-2-enoyl-CoA. 3-[(3aS,4S,5R,7aS)-5-Hydroxy-7a-methyl-1-oxooctahydro-1H-inden-4-yl]propanoyl-CoA + Acceptor <=> (2E)-3-[(3aS,4S,5R,7aS)-5-Hydroxy-7a-methyl-1-oxooctahydro-1H-inden-4-yl]prop-2-enoyl-CoA + Reduced acceptor (R13476, EC 1.3.99.-). Catalysed by 5OH-HIP-CoA dehydrogenase: acdA5 (C9F11_18350).
  (2E)-3-[(3aS,4S,5R,7aS)-5-Hydroxy-7a-methyl-1-oxooctahydro-1H-inden-4-yl]prop-2-enoyl-CoA => 3-[(3aS,4S,5R,7aS)-5-Hydroxy-7a-methyl-1-oxooctahydro-1H-inden-4-yl]-3-hydroxypropanoyl-CoA. (2E)-3-[(3aS,4S,5R,7aS)-5-Hydroxy-7a-methyl-1-oxooctahydro-1H-inden-4-yl]prop-2-enoyl-CoA + H2O <=> 3-[(3aS,4S,5R,7aS)-5-Hydroxy-7a-methyl-1-oxooctahydro-1H-inden-4-yl]-3-hydroxypropanoyl-CoA (R13477, EC 4.2.1.-). Catalysed by enoyl-CoA hydratase: C9F11_09165.
  3-[(3aS,4S,5R,7aS)-5-Hydroxy-7a-methyl-1-oxooctahydro-1H-inden-4-yl]-3-hydroxypropanoyl-CoA <=> 3-[(3aS,4S,5R,7aS)-5-Hydroxy-7a-methyl-1-oxooctahydro-1H-inden-4-yl]-3-oxopropanoyl-CoA (R13478). Catalysed by 3-hydroxyl acyl-CoA dehydrogenase: C9F11_32960.
  3-[(3aS,4S,5R,7aS)-5-Hydroxy-7a-methyl-1-oxooctahydro-1H-inden-4-yl]-3-oxopropanoyl-CoA => Acetyl-CoA + (3aS,4S,5R,7aS)-5-Hydroxy-7a-methyl-1-oxooctahydro-1H-indene-4-carboxyl-CoA. 3-[(3aS,4S,5R,7aS)-5-Hydroxy-7a-methyl-1-oxooctahydro-1H-inden-4-yl]-3-oxopropanoyl-CoA + CoA <=> (3aS,4S,5R,7aS)-5-Hydroxy-7a-methyl-1-oxooctahydro-1H-indene-4-carboxyl-CoA + Acetyl-CoA (R13479, EC 2.3.1.16). Catalysed by acetyl-CoA acyltransferase: fadA1 (C9F11_06865), paaJ1 (C9F11_12975), paaJ2 (C9F11_13135), paaJ3 (C9F11_30655), pcaF1 (C9F11_32925).
  (3aS,4S,5R,7aS)-5-Hydroxy-7a-methyl-1-oxooctahydro-1H-indene-4-carboxyl-CoA <=> (7aS)-7a-Methyl-1,5-dioxo-2,3,5,6,7,7a-hexahydro-1H-indene-4-carboxyl-CoA (R13480). Catalysed by hydroxylacyl dehydrogenase: fabG23; acyl-CoA dehydrogenase: C9F11_32935.
  (7aS)-7a-Methyl-1,5-dioxo-2,3,5,6,7,7a-hexahydro-1H-indene-4-carboxyl-CoA => (3R)-2-(2-carboxyethyl)-3-methyl-6-oxocyclohex-1-ene-1-carboxyl-CoA. (7aS)-7a-Methyl-1,5-dioxo-2,3,5,6,7,7a-hexahydro-1H-indene-4-carboxyl-CoA + H2O <=> (3R)-2-(2-carboxyethyl)-3-methyl-6-oxocyclohex-1-ene-1-carboxyl-CoA (R13481, EC 4.1.-.-). Catalysed by HIEC-CoA hydrolase: echA3 (C9F11_32950).
  (3R)-2-(2-carboxyethyl)-3-methyl-6-oxocyclohex-1-ene-1-carboxyl-CoA => 9-Carboxy-6-methyl-3,7-dioxononanoyl-CoA. (3R)-2-(2-carboxyethyl)-3-methyl-6-oxocyclohex-1-ene-1-carboxyl-CoA + H2O <=> 9-Carboxy-6-methyl-3,7-dioxononanoyl-CoA (R13482, EC 4.1.-.-). Catalysed by COCHEA-CoA hydrolase alpha subunit: catI (C9F11_32945); COCHEA-CoA hydrolase beta subunit: catJ (C9F11_32940).
  9-Carboxy-6-methyl-3,7-dioxononanoyl-CoA => Acetyl-CoA + 7-Carboxy-4-methyl-5-oxoheptanoyl-CoA. 9-Carboxy-6-methyl-3,7-dioxononanoyl-CoA + CoA <=> 7-Carboxy-4-methyl-5-oxoheptanoyl-CoA + Acetyl-CoA (R13483, EC 2.3.1.16). Catalysed by acetyl-CoA acyltransferase: fadA1, paaJ1, paaJ2, paaJ3, pcaF1.
  7-Carboxy-4-methyl-5-oxoheptanoyl-CoA => (2E)-7-Carboxy-4-methyl-5-oxohept-2-enoyl-CoA. 7-Carboxy-4-methyl-5-oxoheptanoyl-CoA + Acceptor <=> (2E)-7-Carboxy-4-methyl-5-oxohept-2-enoyl-CoA + Reduced acceptor (R13484, EC 1.3.99.-). Catalysed by acyl-CoA dehydrogenase: mmgC10 (C9F11_32910); acyl-CoA dehydrogenase: C9F11_32905.
  Delta4-Dafachronic acid => (25S)-3-Oxocholest-4-en-26-oyl-CoA. ATP + Delta4-Dafachronic acid + CoA <=> AMP + Diphosphate + (25S)-3-Oxocholest-4-en-26-oyl-CoA (R10770, EC 6.2.1.42). Catalysed by 3-oxocholest-4-en-26-oate---CoA ligase: C9F11_39920.
  (25S)-3-Oxocholest-4-en-26-oyl-CoA => 3-Oxocholest-4,24-dien-26-oyl-CoA. (25S)-3-Oxocholest-4-en-26-oyl-CoA + Acceptor <=> 3-Oxocholest-4,24-dien-26-oyl-CoA + Reduced acceptor (R13463, EC 1.3.99.-). Catalysed by 3-oxocholest-4-en-26-oyl-CoA dehydrogenase alpha subunit: mmgC13 (C9F11_39110); 3-oxocholest-4-en-26-oyl-CoA dehydrogenase beta subunit: acrC2 (C9F11_21565).
  (25R)-3-Oxocholest-4-en-26-oate => (25R)-3-Oxocholest-4-en-26-oyl-CoA. (25R)-3-Oxocholest-4-en-26-oate + ATP + CoA <=> (25R)-3-Oxocholest-4-en-26-oyl-CoA + AMP + Diphosphate (R13461, EC 6.2.1.42). Catalysed by 3-oxocholest-4-en-26-oate---CoA ligase: C9F11_39920.
  (25R)-3-Oxocholest-4-en-26-oyl-CoA <=> (25S)-3-Oxocholest-4-en-26-oyl-CoA (R13462, EC 5.1.99.4). Catalysed by alpha-methylacyl-CoA racemase: fldA3 (C9F11_33155).
  3,24-Dioxocholest-4-en-26-oyl-CoA => Propanoyl-CoA + 3-Oxochol-4-en-24-oyl-CoA. 3,24-Dioxocholest-4-en-26-oyl-CoA + CoA <=> 3-Oxochol-4-en-24-oyl-CoA + Propanoyl-CoA (R13467, EC 2.3.1.16). Catalysed by acetyl-CoA acyltransferase: fadA1, paaJ1, paaJ2, paaJ3, pcaF1.
  3-Oxochol-4,22-dien-24-oyl-CoA => (22S)-Hydroxy-3-oxochol-4-en-24-oyl-CoA. 3-Oxochol-4,22-dien-24-oyl-CoA + H2O <=> (22S)-Hydroxy-3-oxochol-4-en-24-oyl-CoA (R13469). Catalysed by 3-oxochol-4,22-dien-24-oyl-CoA hydratase (S-form): C9F11_12950.
  (22S)-Hydroxy-3-oxochol-4-en-24-oyl-CoA => 3,22-Dioxochol-4-en-24-oyl-CoA. (22S)-Hydroxy-3-oxochol-4-en-24-oyl-CoA + NAD+ <=> 3,22-Dioxochol-4-en-24-oyl-CoA + NADH + H+ (R13470, EC 1.1.1.-). Catalysed by (22S)-hydroxy-3-oxochol-4-en-24-oyl-CoA dehydrogenase: C9F11_12940.
  3,22-Dioxochol-4-en-24-oyl-CoA => Acetyl-CoA + 3-Oxopregnene-20-carboxyl-CoA. 3,22-Dioxochol-4-en-24-oyl-CoA + CoA <=> 3-Oxopregnene-20-carboxyl-CoA + Acetyl-CoA (R13471, EC 2.3.1.16). Catalysed by acetyl-CoA acyltransferase: fadA1, paaJ1, paaJ2, paaJ3, pcaF1.
  3-Oxo-4,17-pregnadiene-20-carboxyl-CoA => 17-Hydroxy-3-oxo-4-pregnene-20-carboxyl-CoA. 3-Oxo-4,17-pregnadiene-20-carboxyl-CoA + H2O <=> 17-Hydroxy-3-oxo-4-pregnene-20-carboxyl-CoA (R13473, EC 4.2.1.-). Catalysed by 3-oxo-4,17-pregnadiene-20-carboxyl-CoA hydratase alpha subunit: C9F11_20290; 3-oxo-4,17-pregnadiene-20-carboxyl-CoA hydratase beta subunit: C9F11_20285.
  17-Hydroxy-3-oxo-4-pregnene-20-carboxyl-CoA => Propanoyl-CoA + Androstenedione. 17-Hydroxy-3-oxo-4-pregnene-20-carboxyl-CoA <=> Androstenedione + Propanoyl-CoA (R13474, EC 4.1.3.-). Catalysed by 17-hydroxy-3-oxo-4-pregnene-20-carboxyl-CoA lyase: C9F11_20280.
